One subsystem of Lactobacillus crispatus strain VMC3 (Tjmoutinho/Lactobacillus), a genome-scale metabolic model of Lactobacillus crispatus: 7 reactions and 4 genes.
The model file names no subsystems; reactions are grouped by the subsystem or pathway that their identifiers have in BiGG, VMH, KEGG or MetaCyc, so a group may be only a fragment of its pathway.

1. N6-Acetyl-LL-2,6-diaminoheptanedioate amidohydrolase, EC 3.5.1.47
   H2O + N-acetyl-LL-2,6-diaminopimelate <-> Acetate + LL-2,6-Diaminopimelate  (cytosol)
   Genes: 47770_._28_._peg_._2212

2. LL-2,6-Diaminoheptanedioate 2-epimerase, EC 5.1.1.7
   LL-2,6-Diaminopimelate <-> meso-2,6-Diaminopimelate  (cytosol)
   Genes: 47770_._28_._peg_._2216

3. meso-2,6-diaminoheptanedioate carboxy-lyase (L-lysine-forming), EC 4.1.1.20
   H+ + meso-2,6-Diaminopimelate -> CO2 + L-Lysine  (cytosol)
   Genes: 47770_._28_._peg_._2214

4. UDP-N-acetylmuramoyl-L-alanyl-D-glutamate:(L)-meso-2,6-diaminoheptanedioate gamma-ligase (ADP-forming), EC 6.3.2.13
   ATP + meso-2,6-Diaminopimelate + UDP-N-acetylmuramoyl-L-alanyl-D-glutamate -> ADP + Phosphate + H+ + UDP-N-acetylmuramoyl-L-alanyl-D-gamma-glutamyl-meso-2-6-diaminopimelate  (cytosol)

5. UDP-N-acetylmuramoyl-L-alanyl-D-glutamyl-meso-2,6-diaminoheptanedioate:D-alanyl-D-alanine ligase(ADP-forming), EC 6.3.2.10, 6.3.2.15
   ATP + Ala-Ala + UDP-N-acetylmuramoyl-L-alanyl-D-gamma-glutamyl-meso-2-6-diaminopimelate -> ADP + Phosphate + H+ + UDP-N-acetylmuramoyl-L-alanyl-D-glutamyl-6-carboxy-L-lysyl-D-alanyl- D-alanine  (cytosol)

6. rxn03012, EC 3.5.99.-
   L-2-Amino-6-oxopimelate -> H2O + H+ + tetrahydrodipicolinate  (cytosol)

7. Acetyl-CoA:L-2,3,4,5-tetrahydrodipicolinate N2-acetyltransferase, EC 2.3.1.89
   H2O + Acetyl-CoA + tetrahydrodipicolinate <-> CoA + L-2-Acetamido-6-oxopimelate  (cytosol)
   Genes: 47770_._28_._peg_._2213

Subsystem: Lysine biosynthesis